SRR9220471.asm1 (Gibbons-Lab/2021_microbiome_course_data): Lipids
Organism: an organism or community that the file does not name
4 reactions and 2 genes.
The model file names no subsystems; reactions are grouped by the subsystem or pathway that their identifiers have in BiGG, VMH, KEGG or MetaCyc, so a group may be only a fragment of its pathway.

- 2-Methylprop-2-enoyl-CoA + H2O + H+ <=> S 3 Hydroxyisobutyryl CoA C25H38N7O18P3S in the cytosol. Enoyl CoA hydratase  bacterial (EC 4.2.1.17), no gene assigned. Rhea 31175, 31176; KEGG R04224; MetaNetX MNXR138263.
- Acetoacetyl-CoA + H+ + Nicotinamide adenine dinucleotide - reduced <=> S 3 Hydroxybutyryl CoA + Nicotinamide adenine dinucleotide in the cytosol. 3 hydroxyacyl CoA dehydrogenase  acetoacetyl CoA (EC 1.1.1.35), encoded by k141_21_330. Rhea 30799, 30800; KEGG R01975; MetaNetX MNXR100541.
- 3-Hydroxy-2-methylpropanoate + Nicotinamide adenine dinucleotide => H+ + S Methylmalonate semialdehyde + Nicotinamide adenine dinucleotide - reduced in the cytosol. 3 hydroxyacyl CoA dehydrogenase, encoded by k141_21_330. MetaNetX MNXR100553.
- Acetyl-CoA + 17 H+ + 6 Malonyl CoA + 12 Nicotinamide adenine dinucleotide phosphate - reduced => 6 CO2 + 7 Coenzyme A + 5 H2O + 12 Nicotinamide adenine dinucleotide phosphate + Tetradecanoate (n-C14:0) in the cytosol. B-ketoacyl synthetase (n-C14:0) (EC 2.3.1.41), encoded by k141_21_252. MetaNetX MNXR100917.